Others in Escherichia coli DEC2A
Subsystem of AGORA2 Escherichia coli DEC2A, a genome-scale metabolic model of Escherichia coli DEC2A, version 2.01. It holds 6 reactions and 7 genes.

1. Carnityl-CoA dehydratse (CRNCDH), EC 4.2.1.149
   L-Carnitinyl-CoA ⇌ crotonobetainyl-CoA + H2O  (cytosol)
   Genes: BD68_RS21200
   MetaNetX MNXR20191

2. 2,3-dihydroxybenzoate adenylate synthase (DHBS), EC 2.7.7.58
   2,3-Dihydroxybenzoate + ATP + H+ → (2,3-Dihydroxybenzoyl)adenylate + Diphosphate  (cytosol)
   Genes: BD68_RS18510
   MetaNetX MNXR1543

3. Protein arginine iminohydrolase (PARGIH)
   L-Arginyl-Protein + H2O + H+ ⇌ Ammonium + Protein L-citrulline  (cytosol)
   Genes: BD68_RS18785

4. NADPH protein-disulfide oxidoreductase (PRODTHLOX)
   NADP+ + Protein dithiol ⇌ H+ + NADPH + Protein disulfide  (cytosol)
   Genes: BD68_RS00620
   MetaNetX MNXR7442

5. triphosphoribosyl-dephospho-CoA synthase (TPRDPCOAS)
   ATP + Dephospho-CoA + H+ ⇌ Adenine + 2-(5-triphosphoribosyl)-3-dephospho-CoA  (cytosol)
   Genes: BD68_RS09210 or WP_001295473.1

6. Peptide-methionine thioredoxin-disulfide S-oxidoreductase (TRDOXOX)
   H2O + Peptide-L-methionine + Oxidized thioredoxin ⇌ Peptide-L-methionine (R)-S-oxide + Reduced thioredoxin  (cytosol)
   Genes: BD68_RS12815
   MetaNetX MNXR85179

Genes: BD68_RS21200, BD68_RS18510, BD68_RS18785, BD68_RS00620, BD68_RS09210, WP_001295473.1, BD68_RS12815